One subsystem of v4.1.2 (JBiaggi/GECKO), a genome-scale metabolic model of Yarrowia lipolytica: 496 reactions and 200 genes (part 1 of 5).

1. 2-deoxy-D-arabino-heptulosonate 7-phosphate synthetase, EC 2.5.1.54
   0.0898566 prot_Q6CDZ3 [cytoplasm] + D-erythrose 4-phosphate [mitochondrion] + H2O [mitochondrion] + phosphoenolpyruvate [mitochondrion] => 7-phospho-2-dehydro-3-deoxy-D-arabino-heptonic acid [mitochondrion] + phosphate [mitochondrion]
   Genes: YALI0B20020g

2. 2-deoxy-D-arabino-heptulosonate 7-phosphate synthetase, EC 2.5.1.54
   0.0875159 prot_Q6CCS4 [cytoplasm] + D-erythrose 4-phosphate [mitochondrion] + H2O [mitochondrion] + phosphoenolpyruvate [mitochondrion] => 7-phospho-2-dehydro-3-deoxy-D-arabino-heptonic acid [mitochondrion] + phosphate [mitochondrion]
   Genes: YALI0C06952g

3. 2-oxo-4-methyl-3-carboxypentanoate decarboxylation, EC 2.6.1.42
   0.666667 prot_Q6C120 + (2S)-2-isopropyl-3-oxosuccinate + H+ => 4-methyl-2-oxopentanoate + carbon dioxide  (cytoplasm)
   Genes: YALI0F19910g
   Note: Reaction included due to orthology and bidirectional BLAST with S. cerevisiae gene, added by getModelFromHomology

4. 4-methyl-2-oxopentanoate decarboxylase, EC 4.1.1.-
   12.3127 prot_Q6C9L5 + 4-methyl-2-oxopentanoate + H+ => 3-methylbutanal + carbon dioxide  (cytoplasm)
   Genes: YALI0D10131g
   Evidence: PMID 12902239
   Note: Reaction included due to bidirectional BLAST with S. cerevisiae gene, added by getModelFromHomology

5. aldehyde dehydrogenase (isoamyl alcohol, NAD), EC 1.1.1.-, 1.1.1.1, 1.1.1.284
   0.00624241 prot_Q6CGX5 + 3-methylbutanal + H+ + NADH => isoamylol + NAD  (cytoplasm)
   Genes: YALI0A15147g
   Evidence: PMID 12702265
   Note: Reaction included due to orthology with S. cerevisiae gene, added by getModelFromHomology

6. aldehyde dehydrogenase (isoamyl alcohol, NAD), EC 1.1.1.-, 1.1.1.1, 1.1.1.284
   0.00625338 prot_Q6CGT5 + 3-methylbutanal + H+ + NADH => isoamylol + NAD  (cytoplasm)
   Genes: YALI0A16379g
   Evidence: PMID 12702265
   Note: Reaction included due to orthology with S. cerevisiae gene, added by getModelFromHomology

7. aldehyde dehydrogenase (isoamyl alcohol, NAD), EC 1.1.1.-, 1.1.1.1, 1.1.1.284
   0.00626569 prot_Q6C7T0 + 3-methylbutanal + H+ + NADH => isoamylol + NAD  (cytoplasm)
   Genes: YALI0D25630g
   Evidence: PMID 12702265
   Note: Reaction included due to orthology with S. cerevisiae gene, added by getModelFromHomology

8. aldehyde dehydrogenase (isoamyl alcohol, NAD), EC 1.1.1.-, 1.1.1.1, 1.1.1.284
   0.00633759 prot_Q6C6P0 + 3-methylbutanal + H+ + NADH => isoamylol + NAD  (cytoplasm)
   Genes: YALI0E07766g
   Evidence: PMID 12702265
   Note: Reaction included due to orthology with S. cerevisiae gene, added by getModelFromHomology

9. aldehyde dehydrogenase (isoamyl alcohol, NAD), EC 1.1.1.-, 1.1.1.1, 1.1.1.284
   0.00629725 prot_F2Z678 + 3-methylbutanal + H+ + NADH => isoamylol + NAD  (cytoplasm)
   Genes: YALI0E17787g
   Evidence: PMID 12702265
   Note: Reaction included due to orthology with S. cerevisiae gene, added by getModelFromHomology

10. aldehyde dehydrogenase (isoamyl alcohol, NAD), EC 1.1.1.-, 1.1.1.1, 1.1.1.284
   0.32533 prot_Q6C297 + 3-methylbutanal + H+ + NADH => isoamylol + NAD  (cytoplasm)
   Genes: YALI0F09603g
   Evidence: PMID 12702265
   Note: Reaction included due to orthology with S. cerevisiae gene, added by getModelFromHomology

11. leucine transaminase (reversible), EC 2.6.1.42
   0.0105721 prot_Q6C120 + 4-methyl-2-oxopentanoate + L-glutamate => 2-oxoglutarate + L-leucine  (cytoplasm)
   Genes: YALI0F19910g
   Evidence: PMID 9748245
   Note: Reaction included due to orthology and bidirectional BLAST with S. cerevisiae gene, added by getModelFromHomology

12. 2-aminoadipate transaminase (reversible), EC 2.6.1.39, 2.6.1.57, 2.6.1.7
   1.73809 prot_Q6C6L9 + 2-oxoglutarate + L-2-aminoadipate => 2-oxoadipic acid + L-glutamate  (cytoplasm)
   Genes: YALI0E08360g
   Evidence: PMID 10714900, 19342587
   Note: Reaction included due to orthology and bidirectional BLAST with S. cerevisiae gene, added by getModelFromHomology

13. 2-aminoadipate transaminase, EC 2.6.1.39, 2.6.1.57, 2.6.1.7
   1.52036 prot_Q6C6L9 + 2-oxoadipic acid + L-glutamate => 2-oxoglutarate + L-2-aminoadipate  (cytoplasm)
   Genes: YALI0E08360g
   Evidence: PMID 10714900, 19342587
   Note: Reaction included due to orthology and bidirectional BLAST with S. cerevisiae gene, added by getModelFromHomology

14. 2-aminoadipate transaminase (reversible), EC 2.6.1.39, 2.6.1.57, 2.6.1.7
   0.027448 prot_Q6C551 + 2-oxoglutarate + L-2-aminoadipate => 2-oxoadipic acid + L-glutamate  (cytoplasm)
   Genes: YALI0E20977g
   Evidence: PMID 10714900, 19342587
   Note: Reaction included due to orthology and bidirectional BLAST with S. cerevisiae gene, added by getModelFromHomology

15. 2-aminoadipate transaminase, EC 2.6.1.39, 2.6.1.57, 2.6.1.7
   0.0739788 prot_Q6C551 + 2-oxoadipic acid + L-glutamate => 2-oxoglutarate + L-2-aminoadipate  (cytoplasm)
   Genes: YALI0E20977g
   Evidence: PMID 10714900, 19342587
   Note: Reaction included due to orthology and bidirectional BLAST with S. cerevisiae gene, added by getModelFromHomology

16. 2-aminoadipate transaminase (reversible), EC 2.6.1.39, 2.6.1.57, 2.6.1.7
   1.77434 prot_Q6C490 + 2-oxoglutarate + L-2-aminoadipate => 2-oxoadipic acid + L-glutamate  (cytoplasm)
   Genes: YALI0E28787g
   Evidence: PMID 10714900, 19342587
   Note: Reaction included due to orthology and bidirectional BLAST with S. cerevisiae gene, added by getModelFromHomology

17. 2-aminoadipate transaminase, EC 2.6.1.39, 2.6.1.57, 2.6.1.7
   8.64733 prot_Q6C490 + 2-oxoadipic acid + L-glutamate => 2-oxoglutarate + L-2-aminoadipate  (cytoplasm)
   Genes: YALI0E28787g
   Evidence: PMID 10714900, 19342587
   Note: Reaction included due to orthology and bidirectional BLAST with S. cerevisiae gene, added by getModelFromHomology

18. aspartate transaminase, EC 2.6.1.1
   0.0249413 prot_Q6CFZ7 + 2-oxoglutarate + L-aspartate => L-glutamate + oxaloacetate  (cytoplasm)
   Genes: YALI0B02178g
   Evidence: PMID 1859361
   Note: Reaction included due to bidirectional BLAST with S. cerevisiae gene, added by getModelFromHomology

19. aspartate transaminase (reversible), EC 2.6.1.1
   0.0197297 prot_Q6CFZ7 + L-glutamate + oxaloacetate => 2-oxoglutarate + L-aspartate  (cytoplasm)
   Genes: YALI0B02178g
   Evidence: PMID 1859361
   Note: Reaction included due to bidirectional BLAST with S. cerevisiae gene, added by getModelFromHomology

20. aspartate transaminase, EC 2.6.1.1
   0.0247474 prot_Q6BZZ9 + 2-oxoglutarate + L-aspartate => L-glutamate + oxaloacetate  (cytoplasm)
   Genes: YALI0F29337g
   Evidence: PMID 1859361
   Note: Reaction included due to bidirectional BLAST with S. cerevisiae gene, added by getModelFromHomology

21. aspartate transaminase (reversible), EC 2.6.1.1
   0.0195763 prot_Q6BZZ9 + L-glutamate + oxaloacetate => 2-oxoglutarate + L-aspartate  (cytoplasm)
   Genes: YALI0F29337g
   Evidence: PMID 1859361
   Note: Reaction included due to bidirectional BLAST with S. cerevisiae gene, added by getModelFromHomology

22. glutamate synthase (NADH2), EC 1.4.1.14
   0.929873 prot_Q6CDZ4 + 2-oxoglutarate + H+ + L-glutamine + NADH => 2 L-glutamate + NAD  (cytoplasm)
   Genes: YALI0B19998g
   Evidence: PMID 9657994
   Note: Reaction included due to orthology and bidirectional BLAST with S. cerevisiae gene, added by getModelFromHomology

23. glutamate 5-kinase, EC 2.7.2.11
   5.76256 prot_Q6CGH7 + ATP + L-glutamate => ADP + L-gamma-glutamyl phosphate  (cytoplasm)
   Genes: YALI0A19206g
   Note: Reaction included due to orthology and bidirectional BLAST with S. cerevisiae gene, added by getModelFromHomology

24. glutamate-5-semialdehyde dehydrogenase, EC 1.2.1.41
   0.462721 prot_Q6C421 + H+ + L-gamma-glutamyl phosphate + NADPH => L-glutamic 5-semialdehyde + NADP(+) + phosphate  (cytoplasm)
   Genes: YALI0E30481g
   Note: Reaction included due to orthology and bidirectional BLAST with S. cerevisiae gene, added by getModelFromHomology

25. aldehyde dehydrogenase (acetaldehyde, NADP), EC 1.2.1.4
   0.0616875 prot_Q6CD79 + acetaldehyde + H2O + NADP(+) => acetate + 2 H+ + NADPH  (cytoplasm)
   Genes: YALI0C03025g
   Evidence: PMID 15256563
   Note: Reaction included due to orthology with S. cerevisiae gene, added by getModelFromHomology

26. acetyl-CoA synthetase, EC 6.2.1.1
   0.00213856 prot_Q6C2Q5 + acetate + ATP + coenzyme A => acetyl-CoA + AMP + diphosphate  (cytoplasm)
   Genes: YALI0F05962g
   Evidence: PMID 8910545
   Note: Reaction included due to bidirectional BLAST with S. cerevisiae gene, added by getModelFromHomology

27. acetyl-CoA C-acetyltransferase, EC 2.3.1.9
   0.907568 prot_Q6CFB6 + 2 acetyl-CoA => acetoacetyl-CoA + coenzyme A  (cytoplasm)
   Genes: YALI0B08536g

28. hydroxymethylglutaryl CoA synthase, EC 2.3.3.10
   2.47485 prot_Q6BZW0 + acetoacetyl-CoA + acetyl-CoA + H2O => 3-hydroxy-3-methylglutaryl-CoA + coenzyme A + H+  (cytoplasm)
   Genes: YALI0F30481g
   Note: Reaction included due to orthology and bidirectional BLAST with S. cerevisiae gene, added by getModelFromHomology

29. hydroxymethylglutaryl CoA reductase, EC 1.1.1.34
   6.27274 prot_Q6C704 + 3-hydroxy-3-methylglutaryl-CoA + 2 H+ + 2 NADPH => (R)-mevalonate + coenzyme A + 2 NADP(+)  (cytoplasm)
   Genes: YALI0E04807g
   Note: Reaction included due to orthology and bidirectional BLAST with S. cerevisiae gene, added by getModelFromHomology

30. mevalonate kinase (atp), EC 2.7.1.36
   0.470945 prot_Q6CEF6 + (R)-mevalonate + ATP => (R)-5-phosphomevalonic acid + ADP + H+  (cytoplasm)
   Genes: YALI0B16038g
   Note: Reaction included due to orthology with S. cerevisiae gene, added by getModelFromHomology

31. phosphomevalonate kinase, EC 2.7.4.2
   0.185181 prot_Q6C6U3 + (R)-5-phosphomevalonic acid + ATP => (R)-5-diphosphomevalonic acid + ADP  (cytoplasm)
   Genes: YALI0E06193g
   Note: Reaction included due to orthology and bidirectional BLAST with S. cerevisiae gene, added by getModelFromHomology

32. mevalonate pyrophoshate decarboxylase, EC 4.1.1.33
   0.219716 prot_Q6C2S1 + (R)-5-diphosphomevalonic acid + ATP => ADP + carbon dioxide + isopentenyl diphosphate + phosphate  (cytoplasm)
   Genes: YALI0F05632g
   Note: Reaction included due to orthology and bidirectional BLAST with S. cerevisiae gene, added by getModelFromHomology

33. dimethylallyltranstransferase, EC 2.5.1.1, 2.5.1.10
   0.338341 prot_Q6C6W3 + isopentenyl diphosphate + prenyl diphosphate => diphosphate + geranyl diphosphate  (cytoplasm)
   Genes: YALI0E05753g
   Note: Reaction included due to orthology and bidirectional BLAST with S. cerevisiae gene, added by getModelFromHomology

34. geranyltranstransferase, EC 2.5.1.1, 2.5.1.10
   0.40223 prot_Q6C6W3 + geranyl diphosphate + isopentenyl diphosphate => farnesyl diphosphate + diphosphate  (cytoplasm)
   Genes: YALI0E05753g
   Note: Reaction included due to orthology and bidirectional BLAST with S. cerevisiae gene, added by getModelFromHomology

35. farnesyltranstransferase, EC 2.5.1.-, 2.5.1.1, 2.5.1.10, 2.5.1.29
   9.42323 prot_Q6C8T9 + farnesyl diphosphate + isopentenyl diphosphate => geranylgeranyl diphosphate + diphosphate  (cytoplasm)
   Genes: YALI0D17050g
   Evidence: PMID 7665600
   Note: Reaction included due to orthology and bidirectional BLAST with S. cerevisiae gene, added by getModelFromHomology

36. squalene synthase, EC 2.5.1.21
   4.30513 prot_Q9Y753 + 2 farnesyl diphosphate + H+ + NADPH => 2 diphosphate + NADP(+) + squalene  (cytoplasm)
   Genes: YALI0A10076g
   Note: Reaction included due to orthology and bidirectional BLAST with S. cerevisiae gene, added by getModelFromHomology

37. aldehyde dehydrogenase (acetaldehyde, NADP), EC 1.2.1.4
   0.0615799 prot_Q6C9V7 + acetaldehyde + H2O + NADP(+) => acetate + 2 H+ + NADPH  (cytoplasm)
   Genes: YALI0D07942g
   Evidence: PMID 15256563
   Note: Reaction included due to orthology with S. cerevisiae gene, added by getModelFromHomology

38. aldehyde dehydrogenase (acetaldehyde, NADP), EC 1.2.1.4
   0.0654201 prot_Q6C7J6 + acetaldehyde + H2O + NADP(+) => acetate + 2 H+ + NADPH  (cytoplasm)
   Genes: YALI0E00264g
   Evidence: PMID 15256563
   Note: Reaction included due to orthology with S. cerevisiae gene, added by getModelFromHomology

39. aldehyde dehydrogenase (acetaldehyde, NADP), EC 1.2.1.4
   0.0649028 prot_Q6C2W9 + acetaldehyde + H2O + NADP(+) => acetate + 2 H+ + NADPH  (cytoplasm)
   Genes: YALI0F04444g
   Evidence: PMID 15256563
   Note: Reaction included due to orthology with S. cerevisiae gene, added by getModelFromHomology

40. aldehyde dehydrogenase (indole-3-acetaldehyde, NADP), EC 1.2.1.4
   0.751805 prot_Q6CD79 + H2O + indol-3-ylacetaldehyde + NADP(+) => 2 H+ + indole-3-acetate + NADPH  (cytoplasm)
   Genes: YALI0C03025g
   Note: Reaction included due to orthology with S. cerevisiae gene, added by getModelFromHomology

41. aldehyde dehydrogenase (indole-3-acetaldehyde, NADP), EC 1.2.1.4
   2.02604 prot_Q6C9V7 + H2O + indol-3-ylacetaldehyde + NADP(+) => 2 H+ + indole-3-acetate + NADPH  (cytoplasm)
   Genes: YALI0D07942g
   Note: Reaction included due to orthology with S. cerevisiae gene, added by getModelFromHomology

42. aldehyde dehydrogenase (indole-3-acetaldehyde, NADP), EC 1.2.1.4
   4.28236 prot_Q6C7J6 + H2O + indol-3-ylacetaldehyde + NADP(+) => 2 H+ + indole-3-acetate + NADPH  (cytoplasm)
   Genes: YALI0E00264g
   Note: Reaction included due to orthology with S. cerevisiae gene, added by getModelFromHomology

43. aldehyde dehydrogenase (indole-3-acetaldehyde, NADP), EC 1.2.1.4
   1.52999 prot_Q6C2W9 + H2O + indol-3-ylacetaldehyde + NADP(+) => 2 H+ + indole-3-acetate + NADPH  (cytoplasm)
   Genes: YALI0F04444g
   Note: Reaction included due to orthology with S. cerevisiae gene, added by getModelFromHomology

44. C-3 sterol dehydrogenase, EC 1.1.1.170
   14.4899 prot_Q6CB38 + NADP(+) + zymosterol intermediate 1c => carbon dioxide + H+ + NADPH + zymosterol intermediate 2  (cytoplasm)
   Genes: YALI0C22165g
   Evidence: PMID 22194828
   Note: Reaction included due to orthology and bidirectional BLAST with S. cerevisiae gene, added by getModelFromHomology

45. C-3 sterol keto reductase (zymosterol), EC 1.1.1.270
   0.751237 prot_Q6CE88 + H+ + NADPH + zymosterol intermediate 2 => NADP(+) + zymosterol  (cytoplasm)
   Genes: YALI0B17644g
   Note: Reaction included due to orthology and bidirectional BLAST with S. cerevisiae gene, added by getModelFromHomology

46. glucose 6-phosphate dehydrogenase, EC 1.1.1.49
   0.190435 prot_Q6C4Y7 + D-glucose 6-phosphate + NADP(+) => 6-O-phosphono-D-glucono-1,5-lactone + H+ + NADPH  (cytoplasm)
   Genes: YALI0E22649g
   Evidence: PMID 2269430
   Note: Reaction included due to orthology and bidirectional BLAST with S. cerevisiae gene, added by getModelFromHomology

47. 6-phosphogluconolactonase, EC 3.1.1.31
   0.527386 prot_Q6CBG4 + 6-O-phosphono-D-glucono-1,5-lactone + H2O => 6-phospho-D-gluconate + H+  (cytoplasm)
   Genes: YALI0C19085g
   Evidence: PMID 14454532

48. phosphogluconate dehydrogenase, EC 1.1.1.44
   0.203908 prot_Q6CEH4 + 6-phospho-D-gluconate + NADP(+) => carbon dioxide + D-ribulose 5-phosphate + NADPH  (cytoplasm)
   Genes: YALI0B15598g
   Evidence: PMID 24626
   Note: Reaction included due to orthology and bidirectional BLAST with S. cerevisiae gene, added by getModelFromHomology

49. ribose-5-phosphate isomerase, EC 5.3.1.6
   0.000182379 prot_Q6CFH4 + D-ribulose 5-phosphate => ribose-5-phosphate  (cytoplasm)
   Genes: YALI0B06941g
   Evidence: PMID 9763699
   Note: Reaction included due to bidirectional BLAST with S. cerevisiae gene, added by getModelFromHomology

50. phosphopentomutase (reversible), EC 5.4.2.2, 5.4.2.7
   1.94843 prot_Q6C7B8 + ribose-5-phosphate => alpha-D-ribose 1-phosphate  (cytoplasm)
   Genes: YALI0E02090g
   Note: Reaction included due to orthology and bidirectional BLAST with S. cerevisiae gene, added by getModelFromHomology

51. phosphopentomutase, EC 5.4.2.2, 5.4.2.7
   1.01158 prot_Q6C7B8 + alpha-D-ribose 1-phosphate => ribose-5-phosphate  (cytoplasm)
   Genes: YALI0E02090g
   Note: Reaction included due to orthology and bidirectional BLAST with S. cerevisiae gene, added by getModelFromHomology

52. phosphopentomutase (reversible), EC 5.4.2.2, 5.4.2.7
   6.40633 prot_Q6C7B1 + ribose-5-phosphate => alpha-D-ribose 1-phosphate  (cytoplasm)
   Genes: YALI0E02244g
   Note: Reaction included due to orthology and bidirectional BLAST with S. cerevisiae gene, added by getModelFromHomology

53. phosphopentomutase, EC 5.4.2.2, 5.4.2.7
   7.97538 prot_Q6C7B1 + alpha-D-ribose 1-phosphate => ribose-5-phosphate  (cytoplasm)
   Genes: YALI0E02244g
   Note: Reaction included due to orthology and bidirectional BLAST with S. cerevisiae gene, added by getModelFromHomology

54. phosphoribosylpyrophosphate synthetase, EC 2.7.6.1
   0.931559 prot_Q6C3T1 + 1.07584 prot_Q6CG51 + ATP + ribose-5-phosphate => AMP + H+ + PRPP  (cytoplasm)
   Genes: YALI0E32351g and YALI0B00836g
   Evidence: PMID 10212224
   Note: Reaction included due to orthology and bidirectional BLAST with S. cerevisiae gene, added by getModelFromHomology, manual curated grRules

55. anthranilate phosphoribosyltransferase, EC 2.4.2.18
   0.106867 prot_Q6C7L2 + anthranilate + PRPP => diphosphate + N-(5-phospho-beta-D-ribosyl)anthranilate  (cytoplasm)
   Genes: YALI0D27170g
   Note: Reaction included due to orthology and bidirectional BLAST with S. cerevisiae gene, added by getModelFromHomology

56. phosphoribosylanthranilate isomerase, EC 5.3.1.24
   0.17601 prot_F2Z5Z5 + N-(5-phospho-beta-D-ribosyl)anthranilate => 1-(2-carboxyphenylamino)-1-deoxy-D-ribulose 5-phosphate  (cytoplasm)
   Genes: YALI0B07667g
   Evidence: PMID 348687
   Note: Reaction included due to bidirectional BLAST with S. cerevisiae gene, added by getModelFromHomology

57. indole-3-glycerol-phosphate synthase, EC 4.1.1.48, 4.1.3.27
   0.969452 prot_Q6C9H7 + 1-(2-carboxyphenylamino)-1-deoxy-D-ribulose 5-phosphate + H+ => 1-C-(indol-3-yl)glycerol 3-phosphate + carbon dioxide + H2O  (cytoplasm)
   Genes: YALI0D11110g
   Evidence: PMID 6323449
   Note: Reaction included due to orthology and bidirectional BLAST with S. cerevisiae gene, added by getModelFromHomology

58. tryptophan synthase (indoleglycerol phosphate), EC 4.2.1.20
   0.426928 prot_Q6C0G7 + 1-C-(indol-3-yl)glycerol 3-phosphate + L-serine => glyceraldehyde 3-phosphate + H2O + L-tryptophan  (cytoplasm)
   Genes: YALI0F24893g
   Evidence: PMID 6342605
   Note: Reaction included due to orthology and bidirectional BLAST with S. cerevisiae gene, added by getModelFromHomology

59. fructose-bisphosphate aldolase (reversible), EC 4.1.2.13
   0.77654 prot_Q6C4K5 + dihydroxyacetone phosphate + glyceraldehyde 3-phosphate => D-fructose 1,6-bisphosphate  (cytoplasm)
   Genes: YALI0E26004g
   Evidence: PMID 8435847
   Note: Reaction included due to orthology and bidirectional BLAST with S. cerevisiae gene, added by getModelFromHomology

60. fructose-bisphosphatase, EC 3.1.3.11
   2.08039 prot_Q6CGV1 + D-fructose 1,6-bisphosphate + H2O => D-fructose 6-phosphate + phosphate  (cytoplasm)
   Genes: YALI0A15972g
   Note: Reaction included due to orthology and bidirectional BLAST with S. cerevisiae gene, added by getModelFromHomology

61. glucose-6-phosphate isomerase (reversible), EC 5.3.1.9
   0.0264714 prot_Q6C2I1 + D-fructose 6-phosphate => D-glucose 6-phosphate  (cytoplasm)
   Genes: YALI0F07711g
   Evidence: PMID 8435847
   Note: Reaction included due to orthology and bidirectional BLAST with S. cerevisiae gene, added by getModelFromHomology

62. glucose-6-phosphate isomerase, EC 5.3.1.9
   0.00622293 prot_Q6C2I1 + D-glucose 6-phosphate => D-fructose 6-phosphate  (cytoplasm)
   Genes: YALI0F07711g
   Evidence: PMID 8435847
   Note: Reaction included due to orthology and bidirectional BLAST with S. cerevisiae gene, added by getModelFromHomology

63. glutamine-fructose-6-phosphate transaminase, EC 2.6.1.16
   0.60144 prot_Q6CDT1 + D-fructose 6-phosphate + L-glutamine => alpha-D-glucosamine 6-phosphate + L-glutamate  (cytoplasm)
   Genes: YALI0B21428g
   Evidence: PMID 2656689
   Note: Reaction included due to orthology and bidirectional BLAST with S. cerevisiae gene, added by getModelFromHomology

64. phosphoglucosamine mutase (reversible), EC 5.4.2.3
   3.53421 prot_Q6C454 + alpha-D-glucosamine 6-phosphate => alpha-D-glucosamine 1-phosphate  (cytoplasm)
   Genes: YALI0E29579g
   Evidence: PMID 8174553
   Note: Reaction included due to orthology and bidirectional BLAST with S. cerevisiae gene, added by getModelFromHomology

65. phosphoglucosamine mutase, EC 5.4.2.3
   3.67551 prot_Q6C454 + alpha-D-glucosamine 1-phosphate => alpha-D-glucosamine 6-phosphate  (cytoplasm)
   Genes: YALI0E29579g
   Evidence: PMID 8174553
   Note: Reaction included due to orthology and bidirectional BLAST with S. cerevisiae gene, added by getModelFromHomology

66. histidinol-phosphate transaminase, EC 2.6.1.9
   5.1583 prot_Q6C7F4 + 3-(imidazol-4-yl)-2-oxopropyl dihydrogen phosphate + L-glutamate => 2-oxoglutarate + L-histidinol phosphate  (cytoplasm)
   Genes: YALI0E01254g
   Note: Reaction included due to orthology and bidirectional BLAST with S. cerevisiae gene, added by getModelFromHomology

67. isoleucine transaminase, EC 2.6.1.42
   0.0105721 prot_Q6C120 + 2-oxoglutarate + L-isoleucine => (S)-3-methyl-2-oxopentanoate + L-glutamate  (cytoplasm)
   Genes: YALI0F19910g
   Evidence: PMID 8798704
   Note: Reaction included due to orthology and bidirectional BLAST with S. cerevisiae gene, added by getModelFromHomology

68. 3-methyl-2-oxopentanoate decarboxylase, EC 4.1.1.-, 4.1.1.1, 4.1.1.43, 4.1.1.74
   1.50202 prot_Q6CA04 + (S)-3-methyl-2-oxopentanoate + H+ => 2-methylbutanal + carbon dioxide  (cytoplasm)
   Genes: YALI0D06930g
   Evidence: PMID 12902239

69. aldehyde dehydrogenase (2-methylbutanol, NAD), EC 1.1.1.-, 1.1.1.1, 1.1.1.284
   0.00624241 prot_Q6CGX5 + 2-methylbutanal + H+ + NADH => 2-methylbutanol + NAD  (cytoplasm)
   Genes: YALI0A15147g
   Evidence: PMID 12702265
   Note: Reaction included due to orthology with S. cerevisiae gene, added by getModelFromHomology

70. aldehyde dehydrogenase (2-methylbutanol, NAD), EC 1.1.1.-, 1.1.1.1, 1.1.1.284
   0.00625338 prot_Q6CGT5 + 2-methylbutanal + H+ + NADH => 2-methylbutanol + NAD  (cytoplasm)
   Genes: YALI0A16379g
   Evidence: PMID 12702265
   Note: Reaction included due to orthology with S. cerevisiae gene, added by getModelFromHomology

71. aldehyde dehydrogenase (2-methylbutanol, NAD), EC 1.1.1.-, 1.1.1.1, 1.1.1.284
   0.00626569 prot_Q6C7T0 + 2-methylbutanal + H+ + NADH => 2-methylbutanol + NAD  (cytoplasm)
   Genes: YALI0D25630g
   Evidence: PMID 12702265
   Note: Reaction included due to orthology with S. cerevisiae gene, added by getModelFromHomology

72. aldehyde dehydrogenase (2-methylbutanol, NAD), EC 1.1.1.-, 1.1.1.1, 1.1.1.284
   0.00633759 prot_Q6C6P0 + 2-methylbutanal + H+ + NADH => 2-methylbutanol + NAD  (cytoplasm)
   Genes: YALI0E07766g
   Evidence: PMID 12702265
   Note: Reaction included due to orthology with S. cerevisiae gene, added by getModelFromHomology

73. aldehyde dehydrogenase (2-methylbutanol, NAD), EC 1.1.1.-, 1.1.1.1, 1.1.1.284
   0.00629725 prot_F2Z678 + 2-methylbutanal + H+ + NADH => 2-methylbutanol + NAD  (cytoplasm)
   Genes: YALI0E17787g
   Evidence: PMID 12702265
   Note: Reaction included due to orthology with S. cerevisiae gene, added by getModelFromHomology

74. aldehyde dehydrogenase (2-methylbutanol, NAD), EC 1.1.1.-, 1.1.1.1, 1.1.1.284
   0.32533 prot_Q6C297 + 2-methylbutanal + H+ + NADH => 2-methylbutanol + NAD  (cytoplasm)
   Genes: YALI0F09603g
   Evidence: PMID 12702265
   Note: Reaction included due to orthology with S. cerevisiae gene, added by getModelFromHomology

75. aldehyde dehydrogenase (2-methylbutanol, NADP), EC 1.1.1.-, 1.1.1.2
   4.02918 prot_Q6CGV3 + 2-methylbutanal + H+ + NADPH => 2-methylbutanol + NADP(+)  (cytoplasm)
   Genes: YALI0A15906g
   Evidence: PMID 12210903, 12423374
   Note: Reaction included due to bidirectional BLAST with S. cerevisiae gene, added by getModelFromHomology

76. isocitrate dehydrogenase (NADP), EC 1.1.1.42
   0.0505065 prot_Q6C2Y4 + isocitrate + NADP(+) => 2-oxoglutarate + carbon dioxide + NADPH  (cytoplasm)
   Genes: YALI0F04095g
   Evidence: PMID 9175438
   Note: Reaction included due to orthology and bidirectional BLAST with S. cerevisiae gene, added by getModelFromHomology

77. L-erythro-4-hydroxyglutamate:2-oxoglutarate aminotransferase, EC 2.6.1.1
   0.0410524 prot_Q6CFZ7 + 2-oxoglutarate + erythro-4-hydroxy-L-glutamic acid => 4-hydroxy-2-oxoglutarate + L-glutamate  (cytoplasm)
   Genes: YALI0B02178g
   Note: Reaction included due to bidirectional BLAST with S. cerevisiae gene, added by getModelFromHomology

78. isoleucine transaminase (reversible), EC 2.6.1.42
   0.0105721 prot_Q6C120 + (S)-3-methyl-2-oxopentanoate + L-glutamate => 2-oxoglutarate + L-isoleucine  (cytoplasm)
   Genes: YALI0F19910g
   Evidence: PMID 8798704
   Note: Reaction included due to orthology and bidirectional BLAST with S. cerevisiae gene, added by getModelFromHomology

79. L-erythro-4-hydroxyglutamate:2-oxoglutarate aminotransferase, EC 2.6.1.1
   0.0407333 prot_Q6BZZ9 + 2-oxoglutarate + erythro-4-hydroxy-L-glutamic acid => 4-hydroxy-2-oxoglutarate + L-glutamate  (cytoplasm)
   Genes: YALI0F29337g
   Note: Reaction included due to bidirectional BLAST with S. cerevisiae gene, added by getModelFromHomology

80. phenylalanine transaminase (reversible), EC 2.6.1.39, 2.6.1.57
   0.0739788 prot_Q6C551 + keto-phenylpyruvate + L-glutamate => 2-oxoglutarate + L-phenylalanine  (cytoplasm)
   Genes: YALI0E20977g
   Evidence: PMID 9491082, 9491083
   Note: Reaction included due to orthology and bidirectional BLAST with S. cerevisiae gene, added by getModelFromHomology

81. leucine transaminase, EC 2.6.1.42
   0.0126559 prot_Q6C120 + 2-oxoglutarate + L-leucine => 4-methyl-2-oxopentanoate + L-glutamate  (cytoplasm)
   Genes: YALI0F19910g
   Evidence: PMID 9748245
   Note: Reaction included due to orthology and bidirectional BLAST with S. cerevisiae gene, added by getModelFromHomology

82. phosphoserine transaminase, EC 2.6.1.52
   0.967983 prot_Q6C2N1 + 3-phospho-hydroxypyruvate + L-glutamate => 2-oxoglutarate + 3-phospho-serine  (cytoplasm)
   Genes: YALI0F06468g
   Evidence: PMID 8017107
   Note: Reaction included due to orthology and bidirectional BLAST with S. cerevisiae gene, added by getModelFromHomology

83. ornithine transaminase, EC 2.6.1.13
   4.18063 prot_Q6CD21 + 2-oxoglutarate + ornithine => L-glutamate + L-glutamic 5-semialdehyde  (cytoplasm)
   Genes: YALI0C04433g
   Note: Reaction included due to orthology and bidirectional BLAST with S. cerevisiae gene, added by getModelFromHomology

84. saccharopine dehydrogenase (NADP, L-glutamate forming), EC 1.5.1.10
   1.89852 prot_Q6C844 + H+ + L-allysine + L-glutamate + NADPH => H2O + L-saccharopine + NADP(+)  (cytoplasm)
   Genes: YALI0D22891g
   Evidence: PMID 3123231
   Note: Reaction included due to orthology and bidirectional BLAST with S. cerevisiae gene, added by getModelFromHomology

85. saccharopine dehydrogenase (NAD, L-lysine forming), EC 1.5.1.7
   0.157233 prot_P38997 + H2O + L-saccharopine + NAD => 2-oxoglutarate + H+ + L-lysine + NADH  (cytoplasm)
   Genes: YALI0B15444g
   Evidence: PMID 3928261
   Note: Reaction included due to orthology and bidirectional BLAST with S. cerevisiae gene, added by getModelFromHomology

86. phenylalanine transaminase, EC 2.6.1.39, 2.6.1.57
   0.0129463 prot_Q6C551 + 2-oxoglutarate + L-phenylalanine => keto-phenylpyruvate + L-glutamate  (cytoplasm)
   Genes: YALI0E20977g
   Evidence: PMID 9491082, 9491083
   Note: Reaction included due to orthology and bidirectional BLAST with S. cerevisiae gene, added by getModelFromHomology

87. phenylalanine transaminase (reversible), EC 2.6.1.57, 2.6.1.7
   1.17166 prot_Q6CCZ6 + keto-phenylpyruvate + L-alanine => L-phenylalanine + pyruvate  (cytoplasm)
   Genes: YALI0C05258g
   Evidence: PMID 9491082, 9491083
   Note: Reaction included due to orthology with S. cerevisiae gene, added by getModelFromHomology

88. phenylalanine transaminase, EC 2.6.1.57, 2.6.1.7
   2.26188 prot_Q6CCZ6 + L-phenylalanine + pyruvate => keto-phenylpyruvate + L-alanine  (cytoplasm)
   Genes: YALI0C05258g
   Evidence: PMID 9491082, 9491083
   Note: Reaction included due to orthology with S. cerevisiae gene, added by getModelFromHomology

89. tryptophan transaminase, EC 2.6.1.57, 2.6.1.7
   0.852332 prot_Q6CCZ6 + keto-phenylpyruvate + L-tryptophan => indole-3-pyruvate + L-phenylalanine  (cytoplasm)
   Genes: YALI0C05258g
   Evidence: PMID 9491082, 9491083
   Note: Reaction included due to orthology with S. cerevisiae gene, added by getModelFromHomology

90. indole-3-pyruvate decarboxylase, EC 4.1.1.-, 4.1.1.1, 4.1.1.43, 4.1.1.74
   2.0231 prot_Q6CA04 + H+ + indole-3-pyruvate => carbon dioxide + indol-3-ylacetaldehyde  (cytoplasm)
   Genes: YALI0D06930g
   Evidence: PMID 12902239

91. aldehyde dehydrogenase (tryptophol, NAD), EC 1.1.1.-, 1.1.1.1, 1.1.1.284
   0.00624241 prot_Q6CGX5 + H+ + indol-3-ylacetaldehyde + NADH => NAD + tryptophol  (cytoplasm)
   Genes: YALI0A15147g
   Evidence: PMID 12702265
   Note: Reaction included due to orthology with S. cerevisiae gene, added by getModelFromHomology

92. aldehyde dehydrogenase (tryptophol, NAD), EC 1.1.1.-, 1.1.1.1, 1.1.1.284
   0.00625338 prot_Q6CGT5 + H+ + indol-3-ylacetaldehyde + NADH => NAD + tryptophol  (cytoplasm)
   Genes: YALI0A16379g
   Evidence: PMID 12702265
   Note: Reaction included due to orthology with S. cerevisiae gene, added by getModelFromHomology

93. aldehyde dehydrogenase (tryptophol, NAD), EC 1.1.1.-, 1.1.1.1, 1.1.1.284
   0.00626569 prot_Q6C7T0 + H+ + indol-3-ylacetaldehyde + NADH => NAD + tryptophol  (cytoplasm)
   Genes: YALI0D25630g
   Evidence: PMID 12702265
   Note: Reaction included due to orthology with S. cerevisiae gene, added by getModelFromHomology

94. aldehyde dehydrogenase (tryptophol, NAD), EC 1.1.1.-, 1.1.1.1, 1.1.1.284
   0.00633759 prot_Q6C6P0 + H+ + indol-3-ylacetaldehyde + NADH => NAD + tryptophol  (cytoplasm)
   Genes: YALI0E07766g
   Evidence: PMID 12702265
   Note: Reaction included due to orthology with S. cerevisiae gene, added by getModelFromHomology

95. aldehyde dehydrogenase (tryptophol, NAD), EC 1.1.1.-, 1.1.1.1, 1.1.1.284
   0.00629725 prot_F2Z678 + H+ + indol-3-ylacetaldehyde + NADH => NAD + tryptophol  (cytoplasm)
   Genes: YALI0E17787g
   Evidence: PMID 12702265
   Note: Reaction included due to orthology with S. cerevisiae gene, added by getModelFromHomology

96. aldehyde dehydrogenase (tryptophol, NAD), EC 1.1.1.-, 1.1.1.1, 1.1.1.284
   0.32533 prot_Q6C297 + H+ + indol-3-ylacetaldehyde + NADH => NAD + tryptophol  (cytoplasm)
   Genes: YALI0F09603g
   Evidence: PMID 12702265
   Note: Reaction included due to orthology with S. cerevisiae gene, added by getModelFromHomology

97. indole-3-pyruvate decarboxylase, EC 4.1.1.-, 4.1.1.1, 4.1.1.43, 4.1.1.74
   15.6152 prot_Q6C9L5 + H+ + indole-3-pyruvate => carbon dioxide + indol-3-ylacetaldehyde  (cytoplasm)
   Genes: YALI0D10131g
   Evidence: PMID 12902239

98. alanine glyoxylate aminotransferase, EC 2.6.1.44
   0.0866942 prot_Q6C5N1 + glyoxylate + L-alanine => L-glycine + pyruvate  (cytoplasm)
   Genes: YALI0E16643g
   Note: Reaction included due to bidirectional BLAST with S. cerevisiae gene, added by getModelFromHomology

99. glycine hydroxymethyltransferase (reversible), EC 2.1.2.1
   27.1984 prot_Q6C859 + 5,10-methylenetetrahydrofolate + H2O + L-glycine => L-serine + THF  (cytoplasm)
   Genes: YALI0D22484g
   Evidence: PMID 8852837

100. cystathionine beta-synthase, EC 4.2.1.22
   0.750388 prot_Q6C6J2 + L-homocysteine + L-serine => H2O + L-cystathionine  (cytoplasm)
   Genes: YALI0E09108g
   Evidence: PMID 10766767
   Note: Reaction included due to orthology and bidirectional BLAST with S. cerevisiae gene, added by getModelFromHomology

101. cystathionine g-lyase, EC 4.4.1.1
   0.5304 prot_Q6CAR4 + H2O + L-cystathionine => 2-oxobutanoate + ammonium + L-cysteine  (cytoplasm)
   Genes: YALI0D00605g
   Evidence: PMID 1577698

102. cystathionine gamma-synthase, EC 2.5.1.48
   0.141781 prot_Q6C8S4 + L-cysteine + O-acetyl-L-homoserine => acetate + H+ + L-cystathionine  (cytoplasm)
   Genes: YALI0D17402g
   Evidence: PMID 10821189
   Note: Reaction included due to orthology and bidirectional BLAST with S. cerevisiae gene, added by getModelFromHomology

103. cystathionine g-lyase, EC 4.4.1.1
   0.657529 prot_Q6C2Q9 + H2O + L-cystathionine => 2-oxobutanoate + ammonium + L-cysteine  (cytoplasm)
   Genes: YALI0F05874g
   Evidence: PMID 1577698

104. O-succinylhomoserine lyase (L-cysteine), EC 4.4.1.1
   0.190688 prot_Q6CAR4 + L-cysteine + O-succinyl-L-homoserine => H+ + L-cystathionine + succinate  (cytoplasm)
   Genes: YALI0D00605g
   Evidence: PMID 8511969

105. O-succinylhomoserine lyase (L-cysteine) (reversible), EC 4.4.1.1
   0.491772 prot_Q6CAR4 + H+ + L-cystathionine + succinate => L-cysteine + O-succinyl-L-homoserine  (cytoplasm)
   Genes: YALI0D00605g
   Evidence: PMID 8511969

106. O-succinylhomoserine lyase (L-cysteine), EC 4.4.1.1
   0.293138 prot_Q6C2Q9 + L-cysteine + O-succinyl-L-homoserine => H+ + L-cystathionine + succinate  (cytoplasm)
   Genes: YALI0F05874g
   Evidence: PMID 8511969

Subsystem: Biosynthesis of antibiotics